Amino acids and related molecules in an organism or community that the file does not name
Subsystem of lane122s000607_bin.3.o (franciscozorrilla/soil_auxo), a genome-scale metabolic model of an organism or community that the file does not name. It holds 4 reactions and 2 genes.
The model file names no subsystems; reactions are grouped by the subsystem or pathway that their identifiers have in BiGG, VMH, KEGG or MetaCyc, so a group may be only a fragment of its pathway.

- H2O + S 3 Hydroxyisobutyryl CoA C25H38N7O18P3S => 3-Hydroxy-2-methylpropanoate + CoA + 2 H+ in the cytosol. 3 hydroxyisobutyryl CoA hydrolase (EC 3.1.2.4), no gene assigned. MetaNetX MNXR137943.
- D-erythro-1-(Imidazol-4-yl)glycerol 3-phosphate => H2O + 3-(Imidazol-4-yl)-2-oxopropyl phosphate in the cytosol. Imidazoleglycerol phosphate dehydratase (EC 4.2.1.19), encoded by k141_374122_flag_1_multi_2_0000_len_3700_5. Rhea 11040, 11041; KEGG R03457; MetaNetX MNXR100813.
- L-Glutamate + 3-(Imidazol-4-yl)-2-oxopropyl phosphate <=> 2-Oxoglutarate + L-Histidinol phosphate in the cytosol. Histidinol phosphate transaminase (EC 2.6.1.9), no gene assigned. Rhea 23744, 23745; KEGG R03243; MetaNetX MNXR95852.
- H2O + 1-(5-Phosphoribosyl)-AMP => 1-(5-Phosphoribosyl)-5-[(5-phosphoribosylamino)methylideneamino]imidazole-4-carboxamide in the cytosol. Phosphoribosyl AMP cyclohydrolase (EC 3.5.4.19), encoded by k141_103503_flag_1_multi_2_0000_len_2162_2. Rhea 20049, 20050; KEGG R04037; MetaNetX MNXR103154.